One subsystem of KBase model GCF_000227745.2, a genome-scale metabolic model of Thiocystis violascens DSM 198: 4 reactions and 2 genes.
The model file names no subsystems; reactions are grouped by the subsystem or pathway that their identifiers have in BiGG, VMH, KEGG or MetaCyc, so a group may be only a fragment of its pathway.

1. L-Isoleucine:2-oxoglutarate aminotransferase, EC 2.6.1.42
   2-Oxoglutarate + L-Isoleucine ⇌ L-Glutamate + 3MOP  (cytosol)
   Genes: THIVI_RS03595
   KEGG R02199

2. L-Valine:2-oxoglutarate aminotransferase, EC 2.6.1.42, 2.6.1.6
   2-Oxoglutarate + L-Valine ⇌ L-Glutamate + 3-Methyl-2-oxobutanoate  (cytosol)
   Genes: THIVI_RS03595
   KEGG R01214

3. L-Leucine:2-oxoglutarate aminotransferase, EC 2.6.1.42, 2.6.1.6, 2.6.1.67
   2-Oxoglutarate + L-Leucine ⇌ L-Glutamate + 4MOP  (cytosol)
   Genes: THIVI_RS03595
   KEGG R01090

4. acetyl-CoA:propanoyl-CoA 2-C-acetyltransferase, EC 2.3.1.16, 2.3.1.9
   Acetyl-CoA + Propionyl-CoA ⇌ CoA + 2-Methylacetoacetyl-CoA  (cytosol)
   Genes: THIVI_RS16675
   KEGG R00927

Genes: THIVI_RS03595, THIVI_RS16675

Subsystem: Valine, leucine and isoleucine degradation